One subsystem of Core_model_1_0_0_alpha (Subasree514/Flux_Simulations), a genome-scale metabolic model of an organism or community that the file does not name: 7 reactions.

1. NADH-DEHYDROG-A-RXN:NADH dehydrogenase (ubiquinone), EC 1.6.5.3
   5 H+ [mitochondrion] + UBIQUINONE [mitochondrion innermembrane interacting with inter membrane space] + NADH [mitochondrion] => 4 H+ [cytoplasm] + UBIQUINOL [mitochondrion innermembrane interacting with inter membrane space] + NAD [mitochondrion]

2. NADH-DEHYDROG-A-RXN:NADH dehydrogenase (ubiquinone), EC 1.6.5.3
   5 H+ [mitochondrion] + UBIQUINONE [mitochondrion innermembrane interacting with cristal space] + NADH [mitochondrion] => 4 H+ [mitochondrial intermembrane space] + UBIQUINOL [mitochondrion innermembrane interacting with cristal space] + NAD [mitochondrion]

3. SUCCINATE-DEHYDROGENASE-UBIQUINONE-RXN:Succinate dehydrogenase (ubiquinone), EC 1.3.5.1
   Succinate [mitochondrion] + UBIQUINONE [mitochondrion innermembrane interacting with inter membrane space] => Fumarate [mitochondrion] + UBIQUINOL [mitochondrion innermembrane interacting with inter membrane space]

4. SUCCINATE-DEHYDROGENASE-UBIQUINONE-RXN:Succinate dehydrogenase (ubiquinone), EC 1.3.5.1
   UBIQUINONE [mitochondrion innermembrane interacting with cristal space] + Succinate [mitochondrion] => Fumarate [mitochondrion] + UBIQUINOL [mitochondrion innermembrane interacting with cristal space]

5. RXN-6883:NIL
   UBIQUINOL [mitochondrion innermembrane interacting with inter membrane space] + 2 Oxidized_Ferroproteins [mitochondrion] => 2 H+ [mitochondrion] + 2 Reduced_Ferroproteins [mitochondrion] + UBIQUINONE [mitochondrion innermembrane interacting with inter membrane space]

6. RXN-6884:NIL
   4 H+ + 4 Reduced_Ferroproteins + OXYGEN-MOLECULE => 4 Oxidized_Ferroproteins + 2 H2O  (mitochondrion)

7. RXN-6883:NIL
   2 Oxidized_Ferroproteins [mitochondrion] + UBIQUINOL [mitochondrion innermembrane interacting with cristal space] => 2 H+ [mitochondrion] + 2 Reduced_Ferroproteins [mitochondrion] + UBIQUINONE [mitochondrion innermembrane interacting with cristal space]

Subsystem: aerobic respiration III (alternative oxidase pathway)